One subsystem of AGORA2 Acinetobacter baumannii ANC 4097, a genome-scale metabolic model of Acinetobacter baumannii ANC 4097, version 2.01: 9 reactions and 8 genes.

1. Ferrochelatase, Cytosol
   Fe2+ + Protoporphyrin => 2 H+ + Protoheme  (cytosol)
   Genes: F912_RS07765

2. Heme O synthase, EC 2.5.1.-
   Farnesyl diphosphate + H2O + Protoheme => Heme O + Diphosphate  (cytosol)
   Genes: F912_RS17485

3. glutamate-1-semialdehyde aminotransferase, EC 5.4.3.8
   L-Glutamate 1-semialdehyde <=> 5-Amino-4-oxopentanoate  (cytosol)
   Genes: F912_RS19640

4. Porphobilinogen Synthase, EC 4.2.1.24
   2 5-Amino-4-oxopentanoate => 2 H2O + H+ + Porphobilinogen  (cytosol)
   Genes: F912_RS10095

5. Hydroxymethylbilane Synthase, EC 2.5.1.61, 4.3.1.8
   H2O + 4 Porphobilinogen => Hydroxymethylbilane + 4 Ammonium  (cytosol)
   Genes: F912_RS07190

6. Uroporphyrinogen-Iii Synthase, EC 4.2.1.75
   Hydroxymethylbilane => H2O + Uroporphyrinogen III  (cytosol)
   Genes: F912_RS07195

7. Uroporphyrinogen Decarboxylase (Uroporphyrinogen Iii), EC 4.1.1.37
   4 H+ + Uroporphyrinogen III => 4 CO2 + Coproporphyrinogen III  (cytosol)
   Genes: F912_RS19200

8. Coproporphyrinogen Oxidase (O2 Required), EC 1.3.3.3
   Coproporphyrinogen III + 2 H+ + O2 => 2 CO2 + 2 H2O + Protoporphyrinogen IX  (cytosol)
   Genes: F912_RS22955

9. uroporphyrinogen decarboxylase (uroporphyrinogen I), EC 4.1.1.37
   UroporphyrinogenI + 4 H+ => 4 CO2 + Coproporphyrinogen I  (cytosol)
   Genes: F912_RS19200

Subsystem: Heme synthesis